# Biosynthesis of nucleotide sugars - Dyadobacter chenwenxiniae
KEGG pathway dcn01250
Organism: Dyadobacter chenwenxiniae (Prokaryotes > Bacteria > Bacteroidota > Dyadobacter)
The steps and any description are KEGG's general ones. This genome's genes are matched to them by orthology.
Class: Pathway map

CMP-KDO biosynthesis, ribulose-5P => CMP-KDO (module M00063, complete in this genome)
Step 1: D-Ribulose 5-phosphate => D-Arabinose 5-phosphate. D-Arabinose 5-phosphate <=> D-Ribulose 5-phosphate (R01530, EC 5.3.1.13). Catalysed by arabinose-5-phosphate isomerase: MUK70_24670.
Step 2: D-Arabinose 5-phosphate => 3-Deoxy-D-manno-octulosonate 8-phosphate. 3-Deoxy-D-manno-octulosonate 8-phosphate + Orthophosphate <=> Phosphoenolpyruvate + D-Arabinose 5-phosphate + H2O (R03254, EC 2.5.1.55). Catalysed by 2-dehydro-3-deoxyphosphooctonate aldolase (KDO 8-P synthase): kdsA (MUK70_22990).
Step 3: 3-Deoxy-D-manno-octulosonate 8-phosphate => 3-Deoxy-D-manno-octulosonate. 3-Deoxy-D-manno-octulosonate 8-phosphate + H2O <=> 3-Deoxy-D-manno-octulosonate + Orthophosphate (R03350, EC 3.1.3.45). Catalysed by 3-deoxy-D-manno-octulosonate 8-phosphate phosphatase (KDO 8-P phosphatase): MUK70_24925.
Step 4: 3-Deoxy-D-manno-octulosonate => CMP-3-deoxy-D-manno-octulosonate. CTP + 3-Deoxy-D-manno-octulosonate <=> Diphosphate + CMP-3-deoxy-D-manno-octulosonate (R03351, EC 2.7.7.38). Catalysed by 3-deoxy-manno-octulosonate cytidylyltransferase (CMP-KDO synthetase): kdsB (MUK70_16515).

dTDP-L-Rha biosynthesis, Glc-1P => dTDP-L-Rha (module M00793, complete in this genome)
Step 1: D-Glucose 1-phosphate => dTDP-glucose. dTTP + D-Glucose 1-phosphate <=> Diphosphate + dTDP-glucose (R02328, EC 2.7.7.24). Catalysed by glucose-1-phosphate thymidylyltransferase: rfbA (MUK70_28470).
Step 2: dTDP-glucose => dTDP-4-oxo-6-deoxy-D-glucose. dTDP-glucose <=> dTDP-4-oxo-6-deoxy-D-glucose + H2O (R06513, EC 4.2.1.46). Catalysed by dTDP-glucose 4,6-dehydratase: MUK70_27945, rfbB (MUK70_28475).
Step 3: dTDP-4-oxo-6-deoxy-D-glucose <=> dTDP-4-dehydro-beta-L-rhamnose (R06514, EC 5.1.3.13). Catalysed by dTDP-4-dehydrorhamnose 3,5-epimerase: rfbC (MUK70_28125).
Step 4: dTDP-4-dehydro-beta-L-rhamnose => dTDP-L-rhamnose. dTDP-L-rhamnose + NADP+ <=> dTDP-4-dehydro-beta-L-rhamnose + NADPH + H+ (R02777, EC 1.1.1.133). Catalysed by dTDP-4-dehydrorhamnose reductase: rfbD (MUK70_00725), MUK70_26815.

UDP-Glc biosynthesis, Glc => UDP-Glc (module M00549, complete in this genome)
Step 1: alpha-D-Glucose => alpha-D-Glucose 6-phosphate. ATP + alpha-D-Glucose <=> ADP + alpha-D-Glucose 6-phosphate (R01786, EC 2.7.1.2). Catalysed by glucokinase: MUK70_22760.
Step 2: alpha-D-Glucose 6-phosphate => D-Glucose 1-phosphate. D-Glucose 1-phosphate <=> alpha-D-Glucose 6-phosphate (R00959, EC 5.4.2.2). Catalysed by phosphoglucomutase: MUK70_17055.
Step 3: D-Glucose 1-phosphate => UDP-glucose. UTP + D-Glucose 1-phosphate <=> Diphosphate + UDP-glucose (R00289, EC 2.7.7.9). Catalysed by UTP--glucose-1-phosphate uridylyltransferase: galU (MUK70_18685).

GDP-Man biosynthesis, Fru-6P => GDP-Man (module M01000, complete in this genome)
Step 1: D-Fructose 6-phosphate <=> D-Mannose 6-phosphate. D-Mannose 6-phosphate <=> D-Fructose 6-phosphate (R00772, EC 5.3.1.8). Catalysed by mannose-1-phosphate guanylyltransferase / mannose-6-phosphate isomerase: MUK70_00815.
Step 2: D-Mannose 6-phosphate <=> D-Mannose 1-phosphate (R01818, EC 5.4.2.8). Catalysed by phosphomannomutase: glmM (MUK70_20050).
Step 3: D-Mannose 1-phosphate => GDP-mannose. GTP + D-Mannose 1-phosphate <=> Diphosphate + GDP-mannose (R00885, EC 2.7.7.13). Catalysed by mannose-1-phosphate guanylyltransferase: MUK70_23125; mannose-1-phosphate guanylyltransferase / mannose-6-phosphate isomerase: MUK70_00815.

GDP-L-Fuc biosynthesis, GDP-Man => GDP-L-Fuc (module M01016, complete in this genome)
Step 1: GDP-mannose => GDP-4-dehydro-6-deoxy-D-mannose. GDP-mannose <=> GDP-4-dehydro-6-deoxy-D-mannose + H2O (R00888, EC 4.2.1.47). Catalysed by GDPmannose 4,6-dehydratase: gmd (MUK70_00805).
Step 2: GDP-4-dehydro-6-deoxy-D-mannose => GDP-L-fucose. GDP-L-fucose + NADP+ <=> GDP-4-dehydro-6-deoxy-D-mannose + NADPH + H+ (R05692, EC 1.1.1.271). Catalysed by GDP-L-fucose synthase: MUK70_00810, MUK70_23820.

ADP-LDmanHep biosynthesis, sedoheptulose-7P => ADP-LDmanHep (module M00064, partly present)
Step 1: Sedoheptulose 7-phosphate <=> D-glycero-beta-D-manno-Heptose 7-phosphate (R05645, EC 5.3.1.28). Catalysed by D-sedoheptulose 7-phosphate isomerase: lpcA (MUK70_23180).
Step 2: D-glycero-beta-D-manno-Heptose 7-phosphate => D-glycero-beta-D-manno-Heptose 1,7-bisphosphate. ATP + D-glycero-beta-D-manno-Heptose 7-phosphate <=> ADP + D-glycero-beta-D-manno-Heptose 1,7-bisphosphate (R05646, EC 2.7.1.167). Catalysed by D-glycero-beta-D-manno-heptose-7-phosphate kinase: MUK70_22565.
Step 3: D-glycero-beta-D-manno-Heptose 1,7-bisphosphate => D-glycero-beta-D-manno-Heptose 1-phosphate. D-glycero-beta-D-manno-Heptose 1,7-bisphosphate + H2O <=> D-glycero-beta-D-manno-Heptose 1-phosphate + Orthophosphate (R05647, EC 3.1.3.82). Catalysed by D-glycero-D-manno-heptose 1,7-bisphosphate phosphatase: MUK70_05895, MUK70_25635.
Step 4: D-glycero-beta-D-manno-Heptose 1-phosphate => ADP-D-glycero-beta-D-manno-heptose. Reaction R05644. No gene is listed for this step.
Step 5: ADP-D-glycero-beta-D-manno-heptose <=> ADP-L-glycero-beta-D-manno-heptose (R05176, EC 5.1.3.20). Catalysed by ADP-L-glycero-D-manno-heptose 6-epimerase: rfaD (MUK70_30160).

UDP-MurNAc biosynthesis, Fru-6P => UDP-MurNAc (module M00995, partly present)
Step 1: D-Fructose 6-phosphate => D-Glucosamine 6-phosphate. L-Glutamine + D-Fructose 6-phosphate <=> L-Glutamate + D-Glucosamine 6-phosphate (R00768, EC 2.6.1.16). Catalysed by glutamine---fructose-6-phosphate transaminase (isomerizing): glmS (MUK70_19370).
Step 2: D-Glucosamine 6-phosphate => alpha-D-Glucosamine 1-phosphate. Reaction R02060. No gene is listed for this step.
Step 3: alpha-D-Glucosamine 1-phosphate => N-Acetyl-alpha-D-glucosamine 1-phosphate. Reaction R05332. No gene is listed for this step.
Step 4: N-Acetyl-alpha-D-glucosamine 1-phosphate => UDP-N-acetyl-alpha-D-glucosamine. Reaction R00416. No gene is listed for this step.
Step 5: UDP-N-acetyl-alpha-D-glucosamine => UDP-N-acetyl-3-(1-carboxyvinyl)-D-glucosamine. Phosphoenolpyruvate + UDP-N-acetyl-alpha-D-glucosamine <=> UDP-N-acetyl-3-(1-carboxyvinyl)-D-glucosamine + Orthophosphate (R00660, EC 2.5.1.7). Catalysed by UDP-N-acetylglucosamine 1-carboxyvinyltransferase: murA (MUK70_20870).
Step 6: UDP-N-acetyl-3-(1-carboxyvinyl)-D-glucosamine => UDP-N-acetylmuramate. UDP-N-acetylmuramate + NAD+ <=> UDP-N-acetyl-3-(1-carboxyvinyl)-D-glucosamine + NADH + H+ (R03191, EC 1.3.1.98). Catalysed by UDP-N-acetylmuramate dehydrogenase: murB (MUK70_22775). Alternatively: UDP-N-acetylmuramate + NADP+ <=> UDP-N-acetyl-3-(1-carboxyvinyl)-D-glucosamine + NADPH + H+ (R03192, EC 1.3.1.98). Catalysed by UDP-N-acetylmuramate dehydrogenase: murB.

GDP-DDmanHep biosynthesis, sedoheptulose-7P => GDP-DDmanHep (module M01028, partly present)
Step 1: Sedoheptulose 7-phosphate <=> D-glycero-alpha-D-manno-Heptose 7-phosphate (R09769, EC 5.3.1.28). Catalysed by D-sedoheptulose 7-phosphate isomerase: lpcA.
Step 2: D-glycero-alpha-D-manno-Heptose 7-phosphate => D-glycero-alpha-D-manno-Heptose 1,7-bisphosphate. D-glycero-alpha-D-manno-Heptose 7-phosphate + ATP <=> D-glycero-alpha-D-manno-Heptose 1,7-bisphosphate + ADP (R09770, EC 2.7.1.168). Catalysed by D-glycero-alpha-D-manno-heptose-7-phosphate kinase: MUK70_18680.
Step 3: D-glycero-alpha-D-manno-Heptose 1,7-bisphosphate => D-glycero-alpha-D-manno-Heptose 1-phosphate. D-glycero-alpha-D-manno-Heptose 1,7-bisphosphate + H2O <=> D-glycero-alpha-D-manno-Heptose 1-phosphate + Orthophosphate (R09771, EC 3.1.3.83). Catalysed by D-glycero-D-manno-heptose 1,7-bisphosphate phosphatase: MUK70_05895, MUK70_25635.
Step 4: D-glycero-alpha-D-manno-Heptose 1-phosphate => GDP-D-glycero-alpha-D-manno-heptose. Reaction R09772. No gene is listed for this step.

CMP-Pse5Ac7Ac biosynthesis, UDP-GlcNAc => CMP-Pse5Ac7Ac (module M01007, partly present)
Step 1: UDP-N-acetyl-alpha-D-glucosamine => UDP-2-acetamido-2,6-dideoxy-beta-L-arabino-hexos-4-ulose. UDP-N-acetyl-alpha-D-glucosamine <=> UDP-2-acetamido-2,6-dideoxy-beta-L-arabino-hexos-4-ulose + H2O (R09697, EC 4.2.1.115). Catalysed by UDP-N-acetylglucosamine 4,6-dehydratase: pseB (MUK70_18775).
Step 2: UDP-2-acetamido-2,6-dideoxy-beta-L-arabino-hexos-4-ulose => UDP-4-amino-4,6-dideoxy-N-acetyl-beta-L-altrosamine. Reaction R09825. No gene is listed for this step.
Step 3: UDP-4-amino-4,6-dideoxy-N-acetyl-beta-L-altrosamine => UDP-2,4-bis(acetamido)-2,4,6-trideoxy-beta-L-altropyranose. Reaction R09842. No gene is listed for this step.
Step 4: UDP-2,4-bis(acetamido)-2,4,6-trideoxy-beta-L-altropyranose => 2,4-Bis(acetamido)-2,4,6-trideoxy-beta-L-altropyranose. Reaction R09834. No gene is listed for this step.
Step 5: 2,4-Bis(acetamido)-2,4,6-trideoxy-beta-L-altropyranose => Pseudaminic acid. 2,4-Bis(acetamido)-2,4,6-trideoxy-beta-L-altropyranose + Phosphoenolpyruvate + H2O <=> Pseudaminic acid + Orthophosphate (R09841, EC 2.5.1.97). Catalysed by pseudaminic acid synthase: pseI (MUK70_18795).
Step 6: Pseudaminic acid => CMP-pseudaminic acid. Pseudaminic acid + CTP <=> CMP-pseudaminic acid + Diphosphate (R09843, EC 2.7.7.81). Catalysed by pseudaminic acid cytidylyltransferase: pseF (MUK70_18785).

UDP-GalNAcA biosynthesis, UDP-GlcNAc => UDP-GalNAcA (module M01036, partly present)
Step 1: UDP-N-acetyl-alpha-D-glucosamine => UDP-N-acetyl-2-amino-2-deoxy-D-glucuronate. Reaction R00421. No gene is listed for this step.
Step 2: UDP-N-acetyl-2-amino-2-deoxy-D-glucuronate <=> UDP-N-acetyl-D-galactosaminuronic acid (R08706, EC 5.1.3.45). Catalysed by UDP-N-acetylglucosamine/UDP-N-acetyl-alpha-D-glucosaminouronate 4-epimerase: MUK70_18850.
Step 3: From the substrate of step 1: UDP-N-acetyl-alpha-D-glucosamine <=> UDP-N-acetyl-D-galactosamine (R00418, EC 5.1.3.7). Catalysed by UDP-N-acetylglucosamine/UDP-N-acetyl-alpha-D-glucosaminouronate 4-epimerase: MUK70_18850.
Step 4: UDP-N-acetyl-D-galactosamine => UDP-N-acetyl-D-galactosaminuronic acid. Reaction R06894. No gene is listed for this step.

Further reactions
  CDP-3,6-dideoxy-D-glucose <=> CDP-3,6-dideoxy-D-mannose (R04266, EC 5.1.3.10). Catalysed by CDP-paratose 2-epimerase: MUK70_20140, MUK70_24430.
  1,6-Anhydro-N-acetyl-beta-muramate => N-Acetylmuramic acid 6-phosphate. ATP + 1,6-Anhydro-N-acetyl-beta-muramate + H2O <=> ADP + N-Acetylmuramic acid 6-phosphate (R12755, EC 2.7.1.170). Catalysed by anhydro-N-acetylmuramic acid kinase: MUK70_24650.
  UDP-glucose => UDP-glucuronate. UDP-glucose + H2O + 2 NAD+ <=> UDP-glucuronate + 2 NADH + 2 H+ (R00286, EC 1.1.1.22). Catalysed by UDPglucose 6-dehydrogenase: MUK70_27940.
  alpha-D-Galactose => alpha-D-Galactose 1-phosphate. ATP + alpha-D-Galactose <=> ADP + alpha-D-Galactose 1-phosphate (R01092, EC 2.7.1.6). Catalysed by galactokinase: MUK70_08650, MUK70_28855.
  UDP-N-acetyl-alpha-D-glucosamine <=> UDP-N-acetyl-D-mannosamine (R00420, EC 5.1.3.14). Catalysed by UDP-N-acetylglucosamine 2-epimerase (non-hydrolysing): wecB (MUK70_17825).
  UDP-alpha-D-galactose <=> UDP-alpha-D-galactofuranose (R00505, EC 5.4.99.9). Catalysed by UDP-galactopyranose mutase: glf (MUK70_00795), glf (MUK70_26015).
  alpha-D-Glucose 6-phosphate <=> D-Fructose 6-phosphate (R13199, EC 5.3.1.9). Catalysed by glucose-6-phosphate isomerase: pgi (MUK70_09315).
  UDP-L-arabinose <=> UDP-L-arabinofuranose (R09009, EC 5.4.99.9). Catalysed by UDP-galactopyranose mutase: glf.
  D-Fructose => D-Fructose 6-phosphate. ATP + D-Fructose <=> ADP + D-Fructose 6-phosphate (R00760, EC 2.7.1.4). Catalysed by fructokinase: MUK70_04620, MUK70_13635.

Modules complete in this genome
  CMP-KDO biosynthesis, ribulose-5P => CMP-KDO (M00063)
  UDP-Glc biosynthesis, Glc => UDP-Glc (M00549)
  dTDP-L-Rha biosynthesis, Glc-1P => dTDP-L-Rha (M00793)
  GDP-L-Fuc biosynthesis, GDP-Man => GDP-L-Fuc (M01016)
  GDP-Man biosynthesis, Fru-6P => GDP-Man (M01000)
